One subsystem of AGORA2 Helicobacter pylori CPY6271, a genome-scale metabolic model of Helicobacter pylori CPY6271, version 2.01: 9 reactions and 7 genes.
Reactions are grouped by the subsystem they have in other AGORA2 strains.

1. acetyl-CoA C-acyltransferase (butanoyl-CoA) (r), EC 2.3.1.16
   Acetyl-CoA + Butanoyl-CoA <-> 3-Oxohexanoyl-CoA + CoA  (cytoplasm)
   Genes: AYS67_RS01040 or WP_001006948.1 or AYS67_RS01040
   MetaNetX MNXR343

2. acetyl-CoA C-acyltransferase (hexanoyl-CoA) (r), EC 2.3.1.16
   Acetyl-CoA + Hexanoyl-CoA (n-C6:0CoA) <-> 3-Oxooctanoyl-CoA + CoA  (cytoplasm)
   Genes: AYS67_RS01040
   MetaNetX MNXR344

3. acetyl-CoA C-acyltransferase (octanoyl-CoA) (r), EC 2.3.1.16
   Acetyl-CoA + Octanoyl-CoA (n-C8:0CoA) <-> 3-Oxodecanoyl-CoA + CoA  (cytoplasm)
   Genes: AYS67_RS01040
   MetaNetX MNXR345

4. acetyl-CoA C-acyltransferase (decanoyl-CoA) (r), EC 2.3.1.16
   Acetyl-CoA + Decanoyl-CoA (n-C10:0CoA) <-> 3-Oxododecanoyl-CoA + CoA  (cytoplasm)
   Genes: AYS67_RS01040
   MetaNetX MNXR346

5. acetyl-CoA C-acyltransferase (dodecanoyl-CoA) (r), EC 2.3.1.16
   Acetyl-CoA + Dodecanoyl-CoA (n-C12:0CoA) <-> 3-Oxotetradecanoyl-CoA + CoA  (cytoplasm)
   Genes: AYS67_RS01040
   MetaNetX MNXR347

6. acetyl-CoA C-acyltransferase (tetradecanoyl-CoA) (r), EC 2.3.1.16
   Acetyl-CoA + Tetradecanoyl-CoA (n-C14:0CoA) <-> 3-oxopalmitoyl-CoA(4-) + CoA  (cytoplasm)
   Genes: AYS67_RS01040
   MetaNetX MNXR348

7. O-Acylcarnitine acylhydrolase
   H2O + O-Acylcarnitine <-> R total + L-Carnitine + H+  (cytoplasm)
   Genes: WP_000542196.1

8. Acetyl Coenzyme A Acp Transacylase, EC 2.3.1.38
   acyl carrier protein + Acetyl-CoA <-> Acetyl-ACP + CoA  (cytoplasm)
   Genes: AYS67_RS00415 and AYS67_RS03290
   MetaNetX MNXR35617

9. Palmitoyl-CoA:retinol O-acyltransferase
   O2 + Palmitoyl-CoA (n-C16:0CoA) + All-trans-Retinol -> Retinyl Palmitate + CoA + H2O  (cytoplasm)
   Genes: AYS67_RS04430 or WP_001871384.1

Genes: AYS67_RS01040, WP_001006948.1, WP_000542196.1, AYS67_RS00415, AYS67_RS03290, AYS67_RS04430, WP_001871384.1

Subsystem: Fatty acid oxidation